Mergem of model_cgriseus translated to metanetx (mergem v1.1.0) (natJimenez/eukaryo_methods): Transport (part 13 of 21)
Organism: an organism or community that the file does not name
2427 reactions and 404 genes.
The model file names no subsystems; reactions are grouped by the subsystem or pathway that their identifiers have in BiGG, VMH, KEGG or MetaCyc, so a group may be only a fragment of its pathway.

1336. 1.0 CoA (cytop) + 1.0 ATP (cytop) + 1.0 (S)-3-Hydroxybutanoate (extr) => 1.0 Diphosphate (cytop) + 1.0 AMP (cytop) + 1.0 (R)-3-Hydroxybutanoyl-CoA (cytop) (TZ5900032_cytmem__cytmem)
   CoA [cytoplasmic] + ATP [cytoplasmic] + (S)-3-Hydroxybutanoate [extracellular] -> Diphosphate [cytoplasmic] + (R)-3-Hydroxybutanoyl-CoA [cytoplasmic] + AMP [cytoplasmic]
   Genes: EGW04996_1 or EGV98135_1 or EGW13805_1 or EGW13058_1 or EGW13058_1 or EGW06764_1 or EGW08282_1 or EGW00180_1 or EGW09791_1

1337. 1.0 CoA (pero) + 1.0 ATP (pero) + 1.0 (S)-3-Hydroxybutanoate (cytop) => 1.0 Diphosphate (pero) + 1.0 AMP (pero) + 1.0 (R)-3-Hydroxybutanoyl-CoA (pero) (TZ5900032_permem__permem)
   ATP [peroxisome] + (S)-3-Hydroxybutanoate [cytoplasmic] + CoA [peroxisome] -> Diphosphate [peroxisome] + (R)-3-Hydroxybutanoyl-CoA [peroxisome] + AMP [peroxisome]
   Genes: EGW09792_1 or EGV97477_1

1338. 1.0 H2O (pero) + 1.0 ATP (pero) + 1.0 (S)-3-Hydroxybutanoate (cytop) => 1.0 (S)-3-Hydroxybutanoate (pero) + 1.0 ADP (pero) + 1.0 Orthophosphate (pero) (TO3001025_pero__pero)
   H2O [peroxisome] + ATP [peroxisome] + (S)-3-Hydroxybutanoate [cytoplasmic] -> ADP [peroxisome] + (S)-3-Hydroxybutanoate [peroxisome] + Orthophosphate [peroxisome]
   Genes: EGV95918_1 and EGW12819_1

1339. 1.0 H2O (pero) + 1.0 (S)-3-Hydroxybutanoate (pero) + 1.0 ATP (pero) => 1.0 ADP (pero) + 1.0 (S)-3-Hydroxybutanoate (cytop) + 1.0 Orthophosphate (pero) (TI3000666_pero__pero)
   H2O [peroxisome] + (S)-3-Hydroxybutanoate [peroxisome] + ATP [peroxisome] -> ADP [peroxisome] + Orthophosphate [peroxisome] + (S)-3-Hydroxybutanoate [cytoplasmic]
   Genes: EGV95918_1 and EGW12819_1

1340. 1.0 H2O (pero) + 1.0 (9Z)-Hexadecenoic acid (cytop) + 1.0 ATP (pero) => 1.0 (9Z)-Hexadecenoic acid (pero) + 1.0 ADP (pero) + 1.0 Orthophosphate (pero) (TO3001028_pero__pero)
   H2O [peroxisome] + (9Z)-Hexadecenoic acid [cytoplasmic] + ATP [peroxisome] -> (9Z)-Hexadecenoic acid [peroxisome] + ADP [peroxisome] + Orthophosphate [peroxisome]
   Genes: EGV95918_1 and EGW12819_1

1341. 1.0 H2O (pero) + 1.0 (9Z)-Hexadecenoic acid (pero) + 1.0 ATP (pero) => 1.0 (9Z)-Hexadecenoic acid (cytop) + 1.0 ADP (pero) + 1.0 Orthophosphate (pero) (TI3000669_pero__pero)
   (9Z)-Hexadecenoic acid [peroxisome] + H2O [peroxisome] + ATP [peroxisome] -> ADP [peroxisome] + (9Z)-Hexadecenoic acid [cytoplasmic] + Orthophosphate [peroxisome]
   Genes: EGV95918_1 and EGW12819_1

1342. 1.0 H2O (cytop) + 1.0 (9Z)-Hexadecenoic acid (cytop) + 1.0 ATP (cytop) => 1.0 (9Z)-Hexadecenoic acid (extr) + 1.0 ADP (cytop) + 1.0 Orthophosphate (cytop) (TI3000669_cytmem__cytmem)
   (9Z)-Hexadecenoic acid [cytoplasmic] + ATP [cytoplasmic] + H2O [cytoplasmic] -> (9Z)-Hexadecenoic acid [extracellular] + ADP [cytoplasmic] + Orthophosphate [cytoplasmic]
   Genes: EGW07209_1 or EGV92099_1 or I79_001236 or EGW03364_1

1343. 1.0 H2O (cytop) + 1.0 (9Z)-Hexadecenoic acid (extr) + 1.0 ATP (cytop) => 1.0 (9Z)-Hexadecenoic acid (cytop) + 1.0 ADP (cytop) + 1.0 Orthophosphate (cytop) (TO3001028_cytmem__cytmem)
   (9Z)-Hexadecenoic acid [extracellular] + ATP [cytoplasmic] + H2O [cytoplasmic] -> ADP [cytoplasmic] + (9Z)-Hexadecenoic acid [cytoplasmic] + Orthophosphate [cytoplasmic]
   Genes: EGW07209_1 or EGV92099_1 or I79_001236 or EGW03364_1

1344. 1.0 (9Z)-Hexadecenoic acid (cytop) + 1.0 H+ (extr) <=> 1.0 (9Z)-Hexadecenoic acid (extr) + 1.0 H+ (cytop) (TR2005274_cytmem__cytmem)
   (9Z)-Hexadecenoic acid [cytoplasmic] + H+ [extracellular] <-> (9Z)-Hexadecenoic acid [extracellular] + H+ [cytoplasmic]
   Genes: EGW12128_1

1345. 1.0 (R)-3-Amino-2-methylpropanoate (vacu) => 1.0 (R)-3-Amino-2-methylpropanoate (cytop) (TI0000886_vacmem__vacmem)
   (R)-3-Amino-2-methylpropanoate [vacuole] -> (R)-3-Amino-2-methylpropanoate [cytoplasmic]
   Genes: EGW08500_1

1346. 1.0 (R)-3-Amino-2-methylpropanoate (cytop) + 1.0 H+ (cytop) => 1.0 H+ (vacu) + 1.0 (R)-3-Amino-2-methylpropanoate (vacu) (TO1000886_vacmem__vacmem)
   (R)-3-Amino-2-methylpropanoate [cytoplasmic] + H+ [cytoplasmic] -> (R)-3-Amino-2-methylpropanoate [vacuole] + H+ [vacuole]
   Genes: EGW08220_1 or EGW09660_1 or EGV93355_1 or EGW08830_1 or EGW01754_1 or EGV99604_1 or EGW08829_1 or EGV95191_1 or EGV95189_1 or EGW08831_1 or I79_000953

1347. 1.0 H+ (vacu) + 1.0 (R)-3-Amino-2-methylpropanoate (vacu) => 1.0 (R)-3-Amino-2-methylpropanoate (cytop) + 1.0 H+ (cytop) (TI1000886_vacmem__vacmem)
   (R)-3-Amino-2-methylpropanoate [vacuole] + H+ [vacuole] -> (R)-3-Amino-2-methylpropanoate [cytoplasmic] + H+ [cytoplasmic]
   Genes: EGW14112_1 or I79_000278 or EGW08830_1 or EGW01754_1 or EGV96050_1

1348. 1.0 (R)-3-Amino-2-methylpropanoate (cytop) => 1.0 (R)-3-Amino-2-methylpropanoate (extr) (TI0000886_cytmem__cytmem)
   (R)-3-Amino-2-methylpropanoate [cytoplasmic] -> (R)-3-Amino-2-methylpropanoate [extracellular]
   Genes: EGW08500_1 or EGW04497_1

1349. 1.0 (R)-3-Amino-2-methylpropanoate (extr) => 1.0 (R)-3-Amino-2-methylpropanoate (cytop) (TO0000886_cytmem__cytmem)
   (R)-3-Amino-2-methylpropanoate [extracellular] -> (R)-3-Amino-2-methylpropanoate [cytoplasmic]
   Genes: EGW08500_1

1350. 1.0 (R)-3-Amino-2-methylpropanoate (cytop) => 1.0 (R)-3-Amino-2-methylpropanoate (vacu) (TO0000886_vacmem__vacmem)
   (R)-3-Amino-2-methylpropanoate [cytoplasmic] -> (R)-3-Amino-2-methylpropanoate [vacuole]
   Genes: EGW08500_1

1351. 1.0 H+ (cytop) + 1.0 (R)-3-Amino-2-methylpropanoate (cytop) => 1.0 (R)-3-Amino-2-methylpropanoate (extr) + 1.0 H+ (extr) (TI1000886_cytmem__cytmem)
   (R)-3-Amino-2-methylpropanoate [cytoplasmic] + H+ [cytoplasmic] -> H+ [extracellular] + (R)-3-Amino-2-methylpropanoate [extracellular]
   Genes: EGW14112_1 or I79_000278 or EGW08830_1 or EGW06233_1 or EGW06771_1 or EGV96050_1

1352. 1.0 (R)-3-Amino-2-methylpropanoate (extr) + 1.0 H+ (extr) => 1.0 H+ (cytop) + 1.0 (R)-3-Amino-2-methylpropanoate (cytop) (TO1000886_cytmem__cytmem)
   H+ [extracellular] + (R)-3-Amino-2-methylpropanoate [extracellular] -> (R)-3-Amino-2-methylpropanoate [cytoplasmic] + H+ [cytoplasmic]
   Genes: EGW10095_1 or EGW09599_1 or EGW08220_1 or EGW09660_1 or EGV93355_1 or EGW06008_1 or EGW08830_1 or EGW06771_1 or EGW08829_1 or EGW06117_1 or EGV95185_1 or EGV95191_1 or I79_000243 or EGV95189_1 or EGW08831_1 or EGV98702_1 or EGV98719_1 or EGV95053_1

1353. 1.0 (R)-3-Amino-2-methylpropanoate (extr) + 4.0 H+ (extr) => 4.0 H+ (cytop) + 1.0 (R)-3-Amino-2-methylpropanoate (cytop) (TO1900197_cytmem__cytmem)
   4 H+ [extracellular] + (R)-3-Amino-2-methylpropanoate [extracellular] -> (R)-3-Amino-2-methylpropanoate [cytoplasmic] + 4 H+ [cytoplasmic]
   Genes: EGW01240_1

1354. 1.0 D-Tryptophan (vacu) => 1.0 D-Tryptophan (cytop) (TI0000411_vacmem__vacmem)
   D-Tryptophan [vacuole] -> D-Tryptophan [cytoplasmic]
   Genes: EGW08500_1

1355. 1.0 D-Tryptophan (cytop) => 1.0 D-Tryptophan (extr) (TI0000411_cytmem__cytmem)
   D-Tryptophan [cytoplasmic] -> D-Tryptophan [extracellular]
   Genes: EGW08500_1 or EGW04497_1

1356. 1.0 D-Tryptophan (extr) + 1.0 H+ (extr) => 1.0 D-Tryptophan (cytop) + 1.0 H+ (cytop) (TO1000411_cytmem__cytmem)
   D-Tryptophan [extracellular] + H+ [extracellular] -> D-Tryptophan [cytoplasmic] + H+ [cytoplasmic]
   Genes: EGW10095_1 or EGW09599_1 or EGW08220_1 or EGW09660_1 or EGV93355_1 or EGW06008_1 or EGW08830_1 or EGW06771_1 or EGW08829_1 or EGW06117_1 or EGV95185_1 or EGV95191_1 or I79_000243 or EGV95189_1 or EGW08831_1 or EGV98702_1 or EGV98719_1 or EGV95053_1

1357. 1.0 D-Tryptophan (cytop) + 1.0 H+ (cytop) => 1.0 D-Tryptophan (vacu) + 1.0 H+ (vacu) (TO1000411_vacmem__vacmem)
   D-Tryptophan [cytoplasmic] + H+ [cytoplasmic] -> D-Tryptophan [vacuole] + H+ [vacuole]
   Genes: EGW08220_1 or EGW09660_1 or EGV93355_1 or EGW08830_1 or EGW01754_1 or EGV99604_1 or EGW08829_1 or EGV95191_1 or EGV95189_1 or EGW08831_1 or I79_000953

1358. 1.0 D-Tryptophan (vacu) + 1.0 H+ (vacu) => 1.0 D-Tryptophan (cytop) + 1.0 H+ (cytop) (TI1000411_vacmem__vacmem)
   D-Tryptophan [vacuole] + H+ [vacuole] -> D-Tryptophan [cytoplasmic] + H+ [cytoplasmic]
   Genes: EGW14112_1 or I79_000278 or EGW08830_1 or EGW01754_1 or EGV96050_1

1359. 1.0 D-Tryptophan (cytop) + 1.0 H+ (cytop) => 1.0 D-Tryptophan (extr) + 1.0 H+ (extr) (TI1000411_cytmem__cytmem)
   D-Tryptophan [cytoplasmic] + H+ [cytoplasmic] -> D-Tryptophan [extracellular] + H+ [extracellular]
   Genes: EGW14112_1 or I79_000278 or EGW08830_1 or EGW06233_1 or EGW06771_1 or EGV96050_1

1360. 1.0 D-Tryptophan (extr) => 1.0 D-Tryptophan (cytop) (TO0000411_cytmem__cytmem)
   D-Tryptophan [extracellular] -> D-Tryptophan [cytoplasmic]
   Genes: EGW08500_1

1361. 1.0 D-Tryptophan (cytop) => 1.0 D-Tryptophan (vacu) (TO0000411_vacmem__vacmem)
   D-Tryptophan [cytoplasmic] -> D-Tryptophan [vacuole]
   Genes: EGW08500_1

1362. 1.0 D-Tryptophan (extr) + 4.0 H+ (extr) => 1.0 D-Tryptophan (cytop) + 4.0 H+ (cytop) (TO1900125_cytmem__cytmem)
   D-Tryptophan [extracellular] + 4 H+ [extracellular] -> D-Tryptophan [cytoplasmic] + 4 H+ [cytoplasmic]
   Genes: EGW01240_1

1363. 1.0 L-Amino acid (vacu) => 1.0 L-Amino acid (cytop) (TI0011623_vacmem__vacmem)
   L-Amino acid [vacuole] -> L-Amino acid [cytoplasmic]
   Genes: EGW08500_1

1364. 1.0 L-Amino acid (cytop) => 1.0 L-Amino acid (extr) (TI0011623_cytmem__cytmem)
   L-Amino acid [cytoplasmic] -> L-Amino acid [extracellular]
   Genes: EGW08500_1 or EGW04497_1

1365. 1.0 L-Amino acid (extr) + 1.0 H+ (extr) => 1.0 L-Amino acid (cytop) + 1.0 H+ (cytop) (TO1011623_cytmem__cytmem)
   L-Amino acid [extracellular] + H+ [extracellular] -> L-Amino acid [cytoplasmic] + H+ [cytoplasmic]
   Genes: EGW10095_1 or EGW09599_1 or EGW08220_1 or EGW09660_1 or EGV93355_1 or EGW06008_1 or EGW08830_1 or EGW06771_1 or EGW08829_1 or EGW06117_1 or EGV95185_1 or EGV95191_1 or I79_000243 or EGV95189_1 or EGW08831_1 or EGV98702_1 or EGV98719_1 or EGV95053_1

1366. 1.0 L-Amino acid (cytop) + 1.0 H+ (cytop) => 1.0 L-Amino acid (vacu) + 1.0 H+ (vacu) (TO1011623_vacmem__vacmem)
   L-Amino acid [cytoplasmic] + H+ [cytoplasmic] -> L-Amino acid [vacuole] + H+ [vacuole]
   Genes: EGW08220_1 or EGW09660_1 or EGV93355_1 or EGW08830_1 or EGW01754_1 or EGV99604_1 or EGW08829_1 or EGV95191_1 or EGV95189_1 or EGW08831_1 or I79_000953

1367. 1.0 L-Amino acid (vacu) + 1.0 H+ (vacu) => 1.0 L-Amino acid (cytop) + 1.0 H+ (cytop) (TI1011623_vacmem__vacmem)
   L-Amino acid [vacuole] + H+ [vacuole] -> L-Amino acid [cytoplasmic] + H+ [cytoplasmic]
   Genes: EGW14112_1 or I79_000278 or EGW08830_1 or EGW01754_1 or EGV96050_1

1368. 1.0 L-Amino acid (cytop) => 1.0 L-Amino acid (vacu) (TO0011623_vacmem__vacmem)
   L-Amino acid [cytoplasmic] -> L-Amino acid [vacuole]
   Genes: EGW08500_1

1369. 1.0 L-Amino acid (cytop) + 1.0 H+ (cytop) => 1.0 L-Amino acid (extr) + 1.0 H+ (extr) (TI1011623_cytmem__cytmem)
   L-Amino acid [cytoplasmic] + H+ [cytoplasmic] -> L-Amino acid [extracellular] + H+ [extracellular]
   Genes: EGW14112_1 or I79_000278 or EGW08830_1 or EGW06233_1 or EGW06771_1 or EGV96050_1

1370. 1.0 L-Amino acid (extr) => 1.0 L-Amino acid (cytop) (TO0011623_cytmem__cytmem)
   L-Amino acid [extracellular] -> L-Amino acid [cytoplasmic]
   Genes: EGW08500_1

1371. 1.0 L-Amino acid (extr) + 4.0 H+ (extr) => 1.0 L-Amino acid (cytop) + 4.0 H+ (cytop) (TO1900241_cytmem__cytmem)
   L-Amino acid [extracellular] + 4 H+ [extracellular] -> L-Amino acid [cytoplasmic] + 4 H+ [cytoplasmic]
   Genes: EGW01240_1

1372. 1.0 H2O (cytop) + 1.0 16-Hydroxypalmitate (extr) + 1.0 ATP (cytop) => 1.0 16-Hydroxypalmitate (cytop) + 1.0 ADP (cytop) + 1.0 Orthophosphate (cytop) (TO3000831_cytmem__cytmem)
   16-Hydroxypalmitate [extracellular] + ATP [cytoplasmic] + H2O [cytoplasmic] -> 16-Hydroxypalmitate [cytoplasmic] + ADP [cytoplasmic] + Orthophosphate [cytoplasmic]
   Genes: EGW07209_1 or EGV92099_1 or I79_001236 or EGW03364_1

1373. 1.0 H2O (cytop) + 1.0 16-Hydroxypalmitate (cytop) + 1.0 ATP (cytop) => 1.0 16-Hydroxypalmitate (extr) + 1.0 ADP (cytop) + 1.0 Orthophosphate (cytop) (TI3000476_cytmem__cytmem)
   16-Hydroxypalmitate [cytoplasmic] + ATP [cytoplasmic] + H2O [cytoplasmic] -> ADP [cytoplasmic] + 16-Hydroxypalmitate [extracellular] + Orthophosphate [cytoplasmic]
   Genes: EGW07209_1 or EGV92099_1 or I79_001236 or EGW03364_1

1374. 1.0 16-Hydroxypalmitate (cytop) + 1.0 H+ (extr) <=> 1.0 16-Hydroxypalmitate (extr) + 1.0 H+ (cytop) (TR2019486_cytmem__cytmem)
   16-Hydroxypalmitate [cytoplasmic] + H+ [extracellular] <-> 16-Hydroxypalmitate [extracellular] + H+ [cytoplasmic]
   Genes: EGW12128_1

1375. 1.0 16-Hydroxypalmitate (extr) + 1.0 ATP (cytop) + 1.0 CoA (cytop) => 1.0 Diphosphate (cytop) + 1.0 (S)-3-Hydroxyhexadecanoyl-CoA (cytop) + 1.0 AMP (cytop) (TZ5900001_cytmem__cytmem)
   CoA [cytoplasmic] + 16-Hydroxypalmitate [extracellular] + ATP [cytoplasmic] -> Diphosphate [cytoplasmic] + AMP [cytoplasmic] + (S)-3-Hydroxyhexadecanoyl-CoA [cytoplasmic]
   Genes: EGW04996_1 or EGV98135_1 or EGW13805_1 or EGW13058_1 or EGW13058_1 or EGW06764_1 or EGW08282_1 or EGW00180_1 or EGW09791_1

1376. 1.0 H2O (pero) + 1.0 16-Hydroxypalmitate (cytop) + 1.0 ATP (pero) => 1.0 16-Hydroxypalmitate (pero) + 1.0 ADP (pero) + 1.0 Orthophosphate (pero) (TO3000831_pero__pero)
   16-Hydroxypalmitate [cytoplasmic] + H2O [peroxisome] + ATP [peroxisome] -> ADP [peroxisome] + 16-Hydroxypalmitate [peroxisome] + Orthophosphate [peroxisome]
   Genes: EGV95918_1 and EGW12819_1

1377. 1.0 H2O (pero) + 1.0 16-Hydroxypalmitate (pero) + 1.0 ATP (pero) => 1.0 16-Hydroxypalmitate (cytop) + 1.0 ADP (pero) + 1.0 Orthophosphate (pero) (TI3000476_pero__pero)
   H2O [peroxisome] + 16-Hydroxypalmitate [peroxisome] + ATP [peroxisome] -> 16-Hydroxypalmitate [cytoplasmic] + ADP [peroxisome] + Orthophosphate [peroxisome]
   Genes: EGV95918_1 and EGW12819_1

1378. 1.0 H2O (cytop) + 1.0 Sphingomyelin (extr) + 1.0 ATP (cytop) => 1.0 Sphingomyelin (cytop) + 1.0 ADP (cytop) + 1.0 Orthophosphate (cytop) (TO3000367_cytmem__cytmem)
   Sphingomyelin [extracellular] + ATP [cytoplasmic] + H2O [cytoplasmic] -> ADP [cytoplasmic] + Sphingomyelin [cytoplasmic] + Orthophosphate [cytoplasmic]
   Genes: EGW11621_1 or EGV95847_1 or EGW14345_1 or EGW08752_1

1379. 1.0 H2O (vacu) + 1.0 Sphingomyelin (cytop) + 1.0 ATP (vacu) => 1.0 Sphingomyelin (vacu) + 1.0 ADP (vacu) + 1.0 Orthophosphate (vacu) (TO3000367_vacmem__vacmem)
   ATP [vacuole] + Sphingomyelin [cytoplasmic] + H2O [vacuole] -> Sphingomyelin [vacuole] + ADP [vacuole] + Orthophosphate [vacuole]
   Genes: I79_001140 or EGW08752_1

1380. 1.0 Sphingomyelin (vacu) + 1.0 H+ (cytop) => 1.0 Sphingomyelin (cytop) + 1.0 H+ (vacu) (TI2000431_vacmem__vacmem)
   Sphingomyelin [vacuole] + H+ [cytoplasmic] -> Sphingomyelin [cytoplasmic] + H+ [vacuole]
   Genes: (EGV93491_1 and EGW12997_1) or (EGV93491_1 and EGW12997_1)

1381. 1.0 Sphingomyelin (cytop) + 1.0 H+ (extr) => 1.0 Sphingomyelin (extr) + 1.0 H+ (cytop) (TI2000431_extr__extr)
   Sphingomyelin [cytoplasmic] + H+ [extracellular] -> Sphingomyelin [extracellular] + H+ [cytoplasmic]
   Genes: EGV93491_1 and EGW12997_1

1382. 1.0 H2O (cytop) + 1.0 Sphingomyelin (extr) + 1.0 ATP (cytop) + 1.0 H+ (cytop) => 1.0 Sphingomyelin (cytop) + 1.0 ADP (cytop) + 1.0 Orthophosphate (cytop) + 1.0 H+ (extr) (TZ3101444_cytmem__cytmem)
   Sphingomyelin [extracellular] + ATP [cytoplasmic] + H2O [cytoplasmic] + H+ [cytoplasmic] -> ADP [cytoplasmic] + Sphingomyelin [cytoplasmic] + H+ [extracellular] + Orthophosphate [cytoplasmic]
   Genes: EGW13762_1

1383. 1.0 H2O (cytop) + 1.0 ATP (cytop) + 1.0 Sphingomyelin (cytop) => 1.0 Sphingomyelin (extr) + 1.0 ADP (cytop) + 1.0 Orthophosphate (cytop) (TI3000063_cytmem__cytmem)
   Sphingomyelin [cytoplasmic] + ATP [cytoplasmic] + H2O [cytoplasmic] -> ADP [cytoplasmic] + Sphingomyelin [extracellular] + Orthophosphate [cytoplasmic]
   Genes: EGW11621_1 or EGW13322_1 or EGV95847_1 or EGW14345_1 or EGW09749_1 or EGW08752_1

1384. 1.0 H2O (cytop) + 1.0 Sphingomyelin (cytop) + 1.0 ATP (cytop) + 1.0 H+ (extr) => 1.0 Sphingomyelin (extr) + 1.0 H+ (cytop) + 1.0 ADP (cytop) + 1.0 Orthophosphate (cytop) (TZ3101487_cytmem__cytmem)
   Sphingomyelin [cytoplasmic] + H+ [extracellular] + ATP [cytoplasmic] + H2O [cytoplasmic] -> ADP [cytoplasmic] + Sphingomyelin [extracellular] + Orthophosphate [cytoplasmic] + H+ [cytoplasmic]
   Genes: EGV98117_1

1385. 1.0 H2O (vacu) + 1.0 Sphingomyelin (cytop) + 1.0 ATP (vacu) + 1.0 H+ (vacu) => 1.0 Sphingomyelin (vacu) + 1.0 ADP (vacu) + 1.0 Orthophosphate (vacu) + 1.0 H+ (cytop) (TZ3101444_vacmem__vacmem)
   ATP [vacuole] + Sphingomyelin [cytoplasmic] + H2O [vacuole] + H+ [vacuole] -> Sphingomyelin [vacuole] + ADP [vacuole] + Orthophosphate [vacuole] + H+ [cytoplasmic]
   Genes: EGW13762_1

1386. 1.0 H2O (vacu) + 1.0 ATP (vacu) + 1.0 Sphingomyelin (vacu) => 1.0 Sphingomyelin (cytop) + 1.0 ADP (vacu) + 1.0 Orthophosphate (vacu) (TI3000063_vacmem__vacmem)
   Sphingomyelin [vacuole] + ATP [vacuole] + H2O [vacuole] -> ADP [vacuole] + Sphingomyelin [cytoplasmic] + Orthophosphate [vacuole]
   Genes: EGW09749_1 or I79_001140 or EGW08752_1

1387. 1.0 alpha-Amino acid (vacu) => 1.0 alpha-Amino acid (cytop) (TI0003077_vacmem__vacmem)
   alpha-Amino acid [vacuole] -> alpha-Amino acid [cytoplasmic]
   Genes: EGW08500_1

1388. 1.0 alpha-Amino acid (cytop) + 1.0 H+ (cytop) => 1.0 alpha-Amino acid (extr) + 1.0 H+ (extr) (TI1003077_cytmem__cytmem)
   alpha-Amino acid [cytoplasmic] + H+ [cytoplasmic] -> alpha-Amino acid [extracellular] + H+ [extracellular]
   Genes: EGW14112_1 or I79_000278 or EGW08830_1 or EGW06233_1 or EGW06771_1 or EGV96050_1

1389. 1.0 alpha-Amino acid (extr) + 1.0 H+ (extr) => 1.0 alpha-Amino acid (cytop) + 1.0 H+ (cytop) (TO1003077_cytmem__cytmem)
   alpha-Amino acid [extracellular] + H+ [extracellular] -> alpha-Amino acid [cytoplasmic] + H+ [cytoplasmic]
   Genes: EGW10095_1 or EGW09599_1 or EGW08220_1 or EGW09660_1 or EGV93355_1 or EGW06008_1 or EGW08830_1 or EGW06771_1 or EGW08829_1 or EGW06117_1 or EGV95185_1 or EGV95191_1 or I79_000243 or EGV95189_1 or EGW08831_1 or EGV98702_1 or EGV98719_1 or EGV95053_1

1390. 1.0 alpha-Amino acid (cytop) => 1.0 alpha-Amino acid (extr) (TI0003077_cytmem__cytmem)
   alpha-Amino acid [cytoplasmic] -> alpha-Amino acid [extracellular]
   Genes: EGW08500_1 or EGW04497_1

1391. 1.0 alpha-Amino acid (extr) + 4.0 H+ (extr) => 1.0 alpha-Amino acid (cytop) + 4.0 H+ (cytop) (TO1900175_cytmem__cytmem)
   alpha-Amino acid [extracellular] + 4 H+ [extracellular] -> alpha-Amino acid [cytoplasmic] + 4 H+ [cytoplasmic]
   Genes: EGW01240_1

1392. 1.0 alpha-Amino acid (cytop) + 1.0 H+ (cytop) => 1.0 alpha-Amino acid (vacu) + 1.0 H+ (vacu) (TO1003077_vacmem__vacmem)
   alpha-Amino acid [cytoplasmic] + H+ [cytoplasmic] -> H+ [vacuole] + alpha-Amino acid [vacuole]
   Genes: EGW08220_1 or EGW09660_1 or EGV93355_1 or EGW08830_1 or EGW01754_1 or EGV99604_1 or EGW08829_1 or EGV95191_1 or EGV95189_1 or EGW08831_1 or I79_000953

1393. 1.0 alpha-Amino acid (vacu) + 1.0 H+ (vacu) => 1.0 alpha-Amino acid (cytop) + 1.0 H+ (cytop) (TI1003077_vacmem__vacmem)
   H+ [vacuole] + alpha-Amino acid [vacuole] -> alpha-Amino acid [cytoplasmic] + H+ [cytoplasmic]
   Genes: EGW14112_1 or I79_000278 or EGW08830_1 or EGW01754_1 or EGV96050_1

1394. 1.0 alpha-Amino acid (cytop) => 1.0 alpha-Amino acid (vacu) (TO0003077_vacmem__vacmem)
   alpha-Amino acid [cytoplasmic] -> alpha-Amino acid [vacuole]
   Genes: EGW08500_1

1395. 1.0 alpha-Amino acid (extr) => 1.0 alpha-Amino acid (cytop) (TO0003077_cytmem__cytmem)
   alpha-Amino acid [extracellular] -> alpha-Amino acid [cytoplasmic]
   Genes: EGW08500_1

1396. 1.0 D-Proline (extr) + 4.0 H+ (extr) => 4.0 H+ (cytop) + 1.0 D-Proline (cytop) (TO1900224_cytmem__cytmem)
   D-Proline [extracellular] + 4 H+ [extracellular] -> 4 H+ [cytoplasmic] + D-Proline [cytoplasmic]
   Genes: EGW01240_1

1397. 1.0 H+ (cytop) + 1.0 D-Proline (cytop) => 1.0 D-Proline (extr) + 1.0 H+ (extr) (TI1000567_cytmem__cytmem)
   H+ [cytoplasmic] + D-Proline [cytoplasmic] -> D-Proline [extracellular] + H+ [extracellular]
   Genes: EGW14112_1 or I79_000278 or EGW08830_1 or EGW06233_1 or EGW06771_1 or EGV96050_1

1398. 1.0 D-Proline (extr) => 1.0 D-Proline (cytop) (TO0000567_cytmem__cytmem)
   D-Proline [extracellular] -> D-Proline [cytoplasmic]
   Genes: EGW08500_1

1399. 1.0 D-Proline (cytop) => 1.0 D-Proline (extr) (TI0000567_cytmem__cytmem)
   D-Proline [cytoplasmic] -> D-Proline [extracellular]
   Genes: EGW08500_1 or EGW04497_1

1400. 1.0 D-Proline (extr) + 1.0 H+ (extr) => 1.0 H+ (cytop) + 1.0 D-Proline (cytop) (TO1000567_cytmem__cytmem)
   D-Proline [extracellular] + H+ [extracellular] -> H+ [cytoplasmic] + D-Proline [cytoplasmic]
   Genes: EGW10095_1 or EGW09599_1 or EGW08220_1 or EGW09660_1 or EGV93355_1 or EGW06008_1 or EGW08830_1 or EGW06771_1 or EGW08829_1 or EGW06117_1 or EGV95185_1 or EGV95191_1 or I79_000243 or EGV95189_1 or EGW08831_1 or EGV98702_1 or EGV98719_1 or EGV95053_1

1401. 1.0 D-Proline (cytop) => 1.0 D-Proline (vacu) (TO0000567_vacmem__vacmem)
   D-Proline [cytoplasmic] -> D-Proline [vacuole]
   Genes: EGW08500_1

1402. 1.0 H+ (vacu) + 1.0 D-Proline (vacu) => 1.0 D-Proline (cytop) + 1.0 H+ (cytop) (TI1000567_vacmem__vacmem)
   D-Proline [vacuole] + H+ [vacuole] -> D-Proline [cytoplasmic] + H+ [cytoplasmic]
   Genes: EGW14112_1 or I79_000278 or EGW08830_1 or EGW01754_1 or EGV96050_1

1403. 1.0 D-Proline (cytop) + 1.0 H+ (cytop) => 1.0 H+ (vacu) + 1.0 D-Proline (vacu) (TO1000567_vacmem__vacmem)
   D-Proline [cytoplasmic] + H+ [cytoplasmic] -> D-Proline [vacuole] + H+ [vacuole]
   Genes: EGW08220_1 or EGW09660_1 or EGV93355_1 or EGW08830_1 or EGW01754_1 or EGV99604_1 or EGW08829_1 or EGV95191_1 or EGV95189_1 or EGW08831_1 or I79_000953

1404. 1.0 D-Proline (vacu) => 1.0 D-Proline (cytop) (TI0000567_vacmem__vacmem)
   D-Proline [vacuole] -> D-Proline [cytoplasmic]
   Genes: EGW08500_1

1405. 1.0 D-Glucosamine (extr) => 1.0 D-Glucosamine (cytop) (TO0001247_cytmem__cytmem)
   D-Glucosamine [extracellular] -> D-Glucosamine [cytoplasmic]
   Genes: EGW12651_1 or EGW08147_1 or EGW02082_1

1406. 1.0 D-Glucosamine (cytop) <=> 1.0 D-Glucosamine (extr) (TR0000276_cytmem__cytmem)
   D-Glucosamine [cytoplasmic] <-> D-Glucosamine [extracellular]
   Genes: EGV98091_1 or EGV98091_1

1407. 1.0 D-Glucosamine (extr) + 1.0 H+ (extr) => 1.0 D-Glucosamine (cytop) + 1.0 H+ (cytop) (TO1000276_cytmem__cytmem)
   D-Glucosamine [extracellular] + H+ [extracellular] -> D-Glucosamine [cytoplasmic] + H+ [cytoplasmic]
   Genes: EGV98259_1

1408. 1.0 H+ (cytop) + 1.0 N6,N6,N6-Trimethyl-L-lysine (cytop) => 1.0 N6,N6,N6-Trimethyl-L-lysine (extr) + 1.0 H+ (extr) (TI1002374_cytmem__cytmem)
   N6,N6,N6-Trimethyl-L-lysine [cytoplasmic] + H+ [cytoplasmic] -> H+ [extracellular] + N6,N6,N6-Trimethyl-L-lysine [extracellular]
   Genes: EGW14112_1 or I79_000278 or EGW08830_1 or EGW06233_1 or EGW06771_1 or EGV96050_1

1409. 1.0 N6,N6,N6-Trimethyl-L-lysine (extr) + 1.0 H+ (extr) => 1.0 H+ (cytop) + 1.0 N6,N6,N6-Trimethyl-L-lysine (cytop) (TO1002374_cytmem__cytmem)
   H+ [extracellular] + N6,N6,N6-Trimethyl-L-lysine [extracellular] -> N6,N6,N6-Trimethyl-L-lysine [cytoplasmic] + H+ [cytoplasmic]
   Genes: EGW10095_1 or EGW09599_1 or EGW08220_1 or EGW09660_1 or EGV93355_1 or EGW06008_1 or EGW08830_1 or EGW06771_1 or EGW08829_1 or EGW06117_1 or EGV95185_1 or EGV95191_1 or I79_000243 or EGV95189_1 or EGW08831_1 or EGV98702_1 or EGV98719_1 or EGV95053_1

1410. 1.0 N6,N6,N6-Trimethyl-L-lysine (cytop) => 1.0 N6,N6,N6-Trimethyl-L-lysine (extr) (TI0002374_cytmem__cytmem)
   N6,N6,N6-Trimethyl-L-lysine [cytoplasmic] -> N6,N6,N6-Trimethyl-L-lysine [extracellular]
   Genes: EGW08500_1 or EGW04497_1

1411. 1.0 N6,N6,N6-Trimethyl-L-lysine (extr) => 1.0 N6,N6,N6-Trimethyl-L-lysine (cytop) (TO0002374_cytmem__cytmem)
   N6,N6,N6-Trimethyl-L-lysine [extracellular] -> N6,N6,N6-Trimethyl-L-lysine [cytoplasmic]
   Genes: EGW08500_1

1412. 1.0 N6,N6,N6-Trimethyl-L-lysine (cytop) + 1.0 H+ (cytop) => 1.0 H+ (vacu) + 1.0 N6,N6,N6-Trimethyl-L-lysine (vacu) (TO1002374_vacmem__vacmem)
   N6,N6,N6-Trimethyl-L-lysine [cytoplasmic] + H+ [cytoplasmic] -> N6,N6,N6-Trimethyl-L-lysine [vacuole] + H+ [vacuole]
   Genes: EGW08220_1 or EGW09660_1 or EGV93355_1 or EGW08830_1 or EGW01754_1 or EGV99604_1 or EGW08829_1 or EGV95191_1 or EGV95189_1 or EGW08831_1 or I79_000953

1413. 1.0 H+ (vacu) + 1.0 N6,N6,N6-Trimethyl-L-lysine (vacu) => 1.0 N6,N6,N6-Trimethyl-L-lysine (cytop) + 1.0 H+ (cytop) (TI1002374_vacmem__vacmem)
   N6,N6,N6-Trimethyl-L-lysine [vacuole] + H+ [vacuole] -> N6,N6,N6-Trimethyl-L-lysine [cytoplasmic] + H+ [cytoplasmic]
   Genes: EGW14112_1 or I79_000278 or EGW08830_1 or EGW01754_1 or EGV96050_1

1414. 1.0 N6,N6,N6-Trimethyl-L-lysine (cytop) => 1.0 N6,N6,N6-Trimethyl-L-lysine (vacu) (TO0002374_vacmem__vacmem)
   N6,N6,N6-Trimethyl-L-lysine [cytoplasmic] -> N6,N6,N6-Trimethyl-L-lysine [vacuole]
   Genes: EGW08500_1

1415. 1.0 N6,N6,N6-Trimethyl-L-lysine (vacu) => 1.0 N6,N6,N6-Trimethyl-L-lysine (cytop) (TI0002374_vacmem__vacmem)
   N6,N6,N6-Trimethyl-L-lysine [vacuole] -> N6,N6,N6-Trimethyl-L-lysine [cytoplasmic]
   Genes: EGW08500_1

1416. 1.0 N6,N6,N6-Trimethyl-L-lysine (extr) + 4.0 H+ (extr) => 4.0 H+ (cytop) + 1.0 N6,N6,N6-Trimethyl-L-lysine (cytop) (TO1900233_cytmem__cytmem)
   4 H+ [extracellular] + N6,N6,N6-Trimethyl-L-lysine [extracellular] -> N6,N6,N6-Trimethyl-L-lysine [cytoplasmic] + 4 H+ [cytoplasmic]
   Genes: EGW01240_1

1417. 1.0 2'-Deoxy-5-hydroxymethylcytidine-5'-diphosphate (extr) => 1.0 2'-Deoxy-5-hydroxymethylcytidine-5'-diphosphate (cytop) (TO0007923_cytmem__cytmem)
   2'-Deoxy-5-hydroxymethylcytidine-5'-diphosphate [extracellular] -> 2'-Deoxy-5-hydroxymethylcytidine-5'-diphosphate [cytoplasmic]
   Genes: I79_000171

1418. 1.0 2'-Deoxy-5-hydroxymethylcytidine-5'-diphosphate (cytop) + 1.0 H+ (extr) <=> 1.0 2'-Deoxy-5-hydroxymethylcytidine-5'-diphosphate (extr) + 1.0 H+ (cytop) (TR2007923_cytmem__cytmem)
   2'-Deoxy-5-hydroxymethylcytidine-5'-diphosphate [cytoplasmic] + H+ [extracellular] <-> 2'-Deoxy-5-hydroxymethylcytidine-5'-diphosphate [extracellular] + H+ [cytoplasmic]
   Genes: EGV96604_1 or I79_000744 or I79_000743

1419. 1.0 S-Adenosyl-L-methionine (extr) + 1.0 H+ (extr) => 1.0 S-Adenosyl-L-methionine (cytop) + 1.0 H+ (cytop) (TO1000017_cytmem__cytmem)
   S-Adenosyl-L-methionine [extracellular] + H+ [extracellular] -> S-Adenosyl-L-methionine [cytoplasmic] + H+ [cytoplasmic]
   Genes: EGW10095_1 or EGW09599_1 or EGW08220_1 or EGW09660_1 or EGV93355_1 or EGW06008_1 or EGW08830_1 or EGW06771_1 or EGW08829_1 or EGW06117_1 or EGV95185_1 or EGV95191_1 or I79_000243 or EGV95189_1 or EGW08831_1 or EGV98702_1 or EGV98719_1 or EGV95053_1

1420. 1.0 S-Adenosyl-L-methionine (cytop) + 1.0 H+ (cytop) => 1.0 S-Adenosyl-L-methionine (vacu) + 1.0 H+ (vacu) (TO1000017_vacmem__vacmem)
   S-Adenosyl-L-methionine [cytoplasmic] + H+ [cytoplasmic] -> S-Adenosyl-L-methionine [vacuole] + H+ [vacuole]
   Genes: EGW08220_1 or EGW09660_1 or EGV93355_1 or EGW08830_1 or EGW01754_1 or EGV99604_1 or EGW08829_1 or EGV95191_1 or EGV95189_1 or EGW08831_1 or I79_000953

1421. 1.0 S-Adenosyl-L-methionine (vacu) => 1.0 S-Adenosyl-L-methionine (cytop) (TI0000017_vacmem__vacmem)
   S-Adenosyl-L-methionine [vacuole] -> S-Adenosyl-L-methionine [cytoplasmic]
   Genes: EGW08500_1

1422. 1.0 S-Adenosyl-L-methionine (cytop) => 1.0 S-Adenosyl-L-methionine (vacu) (TO0000017_vacmem__vacmem)
   S-Adenosyl-L-methionine [cytoplasmic] -> S-Adenosyl-L-methionine [vacuole]
   Genes: EGW08500_1

1423. 1.0 S-Adenosyl-L-methionine (vacu) + 1.0 H+ (vacu) => 1.0 S-Adenosyl-L-methionine (cytop) + 1.0 H+ (cytop) (TI1000017_vacmem__vacmem)
   S-Adenosyl-L-methionine [vacuole] + H+ [vacuole] -> S-Adenosyl-L-methionine [cytoplasmic] + H+ [cytoplasmic]
   Genes: EGW14112_1 or I79_000278 or EGW08830_1 or EGW01754_1 or EGV96050_1

1424. 1.0 S-Adenosyl-L-methionine (cytop) + 1.0 H+ (cytop) => 1.0 S-Adenosyl-L-methionine (extr) + 1.0 H+ (extr) (TI1000017_cytmem__cytmem)
   S-Adenosyl-L-methionine [cytoplasmic] + H+ [cytoplasmic] -> S-Adenosyl-L-methionine [extracellular] + H+ [extracellular]
   Genes: EGW14112_1 or I79_000278 or EGW08830_1 or EGW06233_1 or EGW06771_1 or EGV96050_1

1425. 1.0 S-Adenosyl-L-methionine (extr) => 1.0 S-Adenosyl-L-methionine (cytop) (TO0000017_cytmem__cytmem)
   S-Adenosyl-L-methionine [extracellular] -> S-Adenosyl-L-methionine [cytoplasmic]
   Genes: EGW08500_1

1426. 1.0 S-Adenosyl-L-methionine (cytop) + 1.0 H+ (extr) <=> 1.0 H+ (cytop) + 1.0 S-Adenosyl-L-methionine (extr) (TR2000017_cytmem__cytmem)
   S-Adenosyl-L-methionine [cytoplasmic] + H+ [extracellular] <-> S-Adenosyl-L-methionine [extracellular] + H+ [cytoplasmic]
   Genes: I79_000344

1427. 1.0 S-Adenosyl-L-methionine (extr) + 4.0 H+ (extr) => 1.0 S-Adenosyl-L-methionine (cytop) + 4.0 H+ (cytop) (TO1900200_cytmem__cytmem)
   S-Adenosyl-L-methionine [extracellular] + 4 H+ [extracellular] -> S-Adenosyl-L-methionine [cytoplasmic] + 4 H+ [cytoplasmic]
   Genes: EGW01240_1

1428. 1.0 S-Adenosyl-L-methionine (cytop) => 1.0 S-Adenosyl-L-methionine (extr) (TI0000017_cytmem__cytmem)
   S-Adenosyl-L-methionine [cytoplasmic] -> S-Adenosyl-L-methionine [extracellular]
   Genes: EGW08500_1 or EGW04497_1

1429. 1.0 H2O (vacu) + 1.0 ATP (vacu) + 1.0 Homocarnosine (vacu) => 1.0 Homocarnosine (cytop) + 1.0 ADP (vacu) + 1.0 Orthophosphate (vacu) (TI3000239_vacu__vacu)
   ATP [vacuole] + Homocarnosine [vacuole] + H2O [vacuole] -> ADP [vacuole] + Homocarnosine [cytoplasmic] + Orthophosphate [vacuole]
   Genes: EGW09108_1 and EGW09110_1

1430. 1.0 H2O (vacu) + 1.0 Homocarnosine (cytop) + 1.0 ATP (vacu) => 1.0 ADP (vacu) + 1.0 Orthophosphate (vacu) + 1.0 Homocarnosine (vacu) (TO3001801_vacmem__vacmem)
   ATP [vacuole] + Homocarnosine [cytoplasmic] + H2O [vacuole] -> ADP [vacuole] + Homocarnosine [vacuole] + Orthophosphate [vacuole]
   Genes: EGW14959_1

1431. 1.0 H2O (vacu) + 1.0 ATP (vacu) + 1.0 Homocarnosine (vacu) => 1.0 Homocarnosine (cytop) + 1.0 ADP (vacu) + 1.0 Orthophosphate (vacu) (TI3000239_vacmem__vacmem)
   ATP [vacuole] + Homocarnosine [vacuole] + H2O [vacuole] -> ADP [vacuole] + Homocarnosine [cytoplasmic] + Orthophosphate [vacuole]
   Genes: EGW14959_1

1432. 1.0 Homocarnosine (cytop) => 1.0 Homocarnosine (extr) (TI0000657_cytmem__cytmem)
   Homocarnosine [cytoplasmic] -> Homocarnosine [extracellular]
   Genes: EGW05742_1 or EGW05741_1

1433. 1.0 Homocarnosine (extr) => 1.0 Homocarnosine (cytop) (TO0000657_cytmem__cytmem)
   Homocarnosine [extracellular] -> Homocarnosine [cytoplasmic]
   Genes: EGW05742_1 or EGW05741_1

1434. 1.0 H2O (cytop) + 1.0 ATP (cytop) + 1.0 Homocarnosine (cytop) => 1.0 Homocarnosine (extr) + 1.0 ADP (cytop) + 1.0 Orthophosphate (cytop) (TI3000239_cytmem__cytmem)
   Homocarnosine [cytoplasmic] + ATP [cytoplasmic] + H2O [cytoplasmic] -> ADP [cytoplasmic] + Orthophosphate [cytoplasmic] + Homocarnosine [extracellular]
   Genes: EGW14959_1 or EGW07209_1 or I79_001236 or EGW03364_1

1435. 1.0 H2O (cytop) + 1.0 Homocarnosine (extr) + 1.0 ATP (cytop) => 1.0 ADP (cytop) + 1.0 Orthophosphate (cytop) + 1.0 Homocarnosine (cytop) (TO3001801_cytmem__cytmem)
   Homocarnosine [extracellular] + ATP [cytoplasmic] + H2O [cytoplasmic] -> ADP [cytoplasmic] + Orthophosphate [cytoplasmic] + Homocarnosine [cytoplasmic]
   Genes: EGW14959_1 or EGW07209_1 or I79_001236 or EGW03364_1 or EGW09110_1 or EGW09110_1

1436. 1.0 Allantoate (extr) => 1.0 Allantoate (cytop) (TO0000388_cytmem__cytmem)
   Allantoate [extracellular] -> Allantoate [cytoplasmic]
   Genes: EGW09275_1 or EGW05427_1 or I79_000171 or I79_000937 or EGW13173_1 or EGW00739_1 or EGW03299_1 or EGV97641_1 or EGV93922_1

1437. 1.0 Allantoate (cytop) => 1.0 Allantoate (extr) (TI0000388_cytmem__cytmem)
   Allantoate [cytoplasmic] -> Allantoate [extracellular]
   Genes: EGW05427_1 or EGW14779_1 or EGW13173_1 or EGW03299_1 or EGV97641_1 or EGV93922_1 or EGW06288_1

1438. 1.0 L-Phenylalanine (extr) + 1.0 H+ (extr) => 1.0 H+ (cytop) + 1.0 L-Phenylalanine (cytop) (TO1000066_cytmem__cytmem)
   H+ [extracellular] + L-Phenylalanine [extracellular] -> L-Phenylalanine [cytoplasmic] + H+ [cytoplasmic]
   Genes: EGW10095_1 or EGW09599_1 or EGW08220_1 or EGW09660_1 or EGV93355_1 or EGW06008_1 or EGW08830_1 or EGW06771_1 or EGW08829_1 or EGW06117_1 or EGV95185_1 or EGV95191_1 or I79_000243 or EGV95189_1 or EGW08831_1 or EGV98702_1 or EGV98719_1 or EGV95053_1

1439. 1.0 L-Phenylalanine (cytop) + 1.0 H+ (cytop) => 1.0 L-Phenylalanine (extr) + 1.0 H+ (extr) (TI1000066_cytmem__cytmem)
   L-Phenylalanine [cytoplasmic] + H+ [cytoplasmic] -> H+ [extracellular] + L-Phenylalanine [extracellular]
   Genes: EGW14112_1 or I79_000278 or EGW08830_1 or EGW06233_1 or EGW06771_1 or EGV96050_1

1440. 1.0 L-Phenylalanine (extr) + 4.0 H+ (extr) => 1.0 L-Phenylalanine (cytop) + 4.0 H+ (cytop) (TO1900043_cytmem__cytmem)
   4 H+ [extracellular] + L-Phenylalanine [extracellular] -> L-Phenylalanine [cytoplasmic] + 4 H+ [cytoplasmic]
   Genes: EGW01240_1

1441. 1.0 L-Phenylalanine (cytop) => 1.0 L-Phenylalanine (extr) (TI0000066_cytmem__cytmem)
   L-Phenylalanine [cytoplasmic] -> L-Phenylalanine [extracellular]
   Genes: EGW15295_1 or EGW09624_1 or EGW08500_1 or EGW04497_1

1442. 1.0 L-Phenylalanine (extr) => 1.0 L-Phenylalanine (cytop) (TO0000066_cytmem__cytmem)
   L-Phenylalanine [extracellular] -> L-Phenylalanine [cytoplasmic]
   Genes: EGW15295_1 or EGW09624_1 or EGW08500_1 or EGW10125_1

1443. 1.0 L-Phenylalanine (cytop) => 1.0 L-Phenylalanine (vacu) (TO0000066_vacmem__vacmem)
   L-Phenylalanine [cytoplasmic] -> L-Phenylalanine [vacuole]
   Genes: EGW08500_1

1444. 1.0 L-Phenylalanine (vacu) + 1.0 H+ (vacu) => 1.0 L-Phenylalanine (cytop) + 1.0 H+ (cytop) (TI1000066_vacmem__vacmem)
   L-Phenylalanine [vacuole] + H+ [vacuole] -> L-Phenylalanine [cytoplasmic] + H+ [cytoplasmic]
   Genes: EGW14112_1 or I79_000278 or EGW08830_1 or EGW01754_1 or EGV96050_1

1445. 1.0 L-Phenylalanine (cytop) + 1.0 H+ (cytop) => 1.0 H+ (vacu) + 1.0 L-Phenylalanine (vacu) (TO1000066_vacmem__vacmem)
   L-Phenylalanine [cytoplasmic] + H+ [cytoplasmic] -> H+ [vacuole] + L-Phenylalanine [vacuole]
   Genes: EGW08220_1 or EGW09660_1 or EGV93355_1 or EGW08830_1 or EGW01754_1 or EGV99604_1 or EGW08829_1 or EGV95191_1 or EGV95189_1 or EGW08831_1 or I79_000953

1446. 1.0 L-Phenylalanine (vacu) => 1.0 L-Phenylalanine (cytop) (TI0000066_vacmem__vacmem)
   L-Phenylalanine [vacuole] -> L-Phenylalanine [cytoplasmic]
   Genes: EGW08500_1

1447. 1.0 D-Glutamine (vacu) => 1.0 D-Glutamine (cytop) (TI0000610_vacmem__vacmem)
   D-Glutamine [vacuole] -> D-Glutamine [cytoplasmic]
   Genes: EGW08500_1

1448. 1.0 D-Glutamine (cytop) + 1.0 H+ (cytop) => 1.0 D-Glutamine (extr) + 1.0 H+ (extr) (TI1000610_cytmem__cytmem)
   D-Glutamine [cytoplasmic] + H+ [cytoplasmic] -> D-Glutamine [extracellular] + H+ [extracellular]
   Genes: EGW14112_1 or I79_000278 or EGW08830_1 or EGW06233_1 or EGW06771_1 or EGV96050_1

1449. 4.0 H+ (extr) + 1.0 D-Glutamine (extr) => 1.0 D-Glutamine (cytop) + 4.0 H+ (cytop) (TO1900167_cytmem__cytmem)
   D-Glutamine [extracellular] + 4 H+ [extracellular] -> D-Glutamine [cytoplasmic] + 4 H+ [cytoplasmic]
   Genes: EGW01240_1

1450. 1.0 D-Glutamine (cytop) => 1.0 D-Glutamine (extr) (TI0000610_cytmem__cytmem)
   D-Glutamine [cytoplasmic] -> D-Glutamine [extracellular]
   Genes: EGW08500_1 or EGW04497_1

1451. 1.0 D-Glutamine (extr) => 1.0 D-Glutamine (cytop) (TO0000610_cytmem__cytmem)
   D-Glutamine [extracellular] -> D-Glutamine [cytoplasmic]
   Genes: EGW08500_1

1452. 1.0 D-Glutamine (cytop) => 1.0 D-Glutamine (vacu) (TO0000610_vacmem__vacmem)
   D-Glutamine [cytoplasmic] -> D-Glutamine [vacuole]
   Genes: EGW08500_1

1453. 1.0 D-Glutamine (vacu) + 1.0 H+ (vacu) => 1.0 D-Glutamine (cytop) + 1.0 H+ (cytop) (TI1000610_vacmem__vacmem)
   D-Glutamine [vacuole] + H+ [vacuole] -> D-Glutamine [cytoplasmic] + H+ [cytoplasmic]
   Genes: EGW14112_1 or I79_000278 or EGW08830_1 or EGW01754_1 or EGV96050_1

1454. 1.0 H+ (cytop) + 1.0 D-Glutamine (cytop) => 1.0 D-Glutamine (vacu) + 1.0 H+ (vacu) (TO1000610_vacmem__vacmem)
   D-Glutamine [cytoplasmic] + H+ [cytoplasmic] -> D-Glutamine [vacuole] + H+ [vacuole]
   Genes: EGW08220_1 or EGW09660_1 or EGV93355_1 or EGW08830_1 or EGW01754_1 or EGV99604_1 or EGW08829_1 or EGV95191_1 or EGV95189_1 or EGW08831_1 or I79_000953

1455. 1.0 H+ (extr) + 1.0 D-Glutamine (extr) => 1.0 D-Glutamine (cytop) + 1.0 H+ (cytop) (TO1000610_cytmem__cytmem)
   D-Glutamine [extracellular] + H+ [extracellular] -> D-Glutamine [cytoplasmic] + H+ [cytoplasmic]
   Genes: EGW10095_1 or EGW09599_1 or EGW08220_1 or EGW09660_1 or EGV93355_1 or EGW06008_1 or EGW08830_1 or EGW06771_1 or EGW08829_1 or EGW06117_1 or EGV95185_1 or EGV95191_1 or I79_000243 or EGV95189_1 or EGW08831_1 or EGV98702_1 or EGV98719_1 or EGV95053_1

1456. 1.0 H2O (cytop) + 1.0 ATP (cytop) + 1.0 3beta-Hydroxy-4beta-methyl-5alpha-cholest-7-ene-4alpha-carboxylate (cytop) => 1.0 3beta-Hydroxy-4beta-methyl-5alpha-cholest-7-ene-4alpha-carboxylate (extr) + 1.0 ADP (cytop) + 1.0 Orthophosphate (cytop) (TI3001233_cytmem__cytmem)
   3beta-Hydroxy-4beta-methyl-5alpha-cholest-7-ene-4alpha-carboxylate [cytoplasmic] + ATP [cytoplasmic] + H2O [cytoplasmic] -> ADP [cytoplasmic] + 3beta-Hydroxy-4beta-methyl-5alpha-cholest-7-ene-4alpha-carboxylate [extracellular] + Orthophosphate [cytoplasmic]
   Genes: EGW07209_1 or I79_001236 or EGW03364_1